Glycolysis / Gluconeogenesis - Mycoplasmopsis bovis HB0801
KEGG pathway mbi00010
Organism: Mycoplasmopsis bovis HB0801 (Prokaryotes > Bacteria > Mycoplasmatota > Mycoplasmopsis)
The steps and any description are KEGG's general ones. This genome's genes are matched to them by orthology.
Class: Metabolism > Carbohydrate metabolism

Glycolysis, core module involving three-carbon compounds (module M00002, complete in this genome):
1) Glycerone phosphate <=> D-Glyceraldehyde 3-phosphate. D-Glyceraldehyde 3-phosphate <=> Glycerone phosphate (R01015, EC 5.3.1.1). Catalysed by triosephosphate isomerase (TIM): tpiA (Mbov_0591).
2) D-Glyceraldehyde 3-phosphate <=> 3-Phospho-D-glyceroyl phosphate. D-Glyceraldehyde 3-phosphate + Orthophosphate + NAD+ <=> 3-Phospho-D-glyceroyl phosphate + NADH + H+ (R01061, EC 1.2.1.12). Catalysed by glyceraldehyde 3-phosphate dehydrogenase (phosphorylating): gapA (Mbov_0062).
3) 3-Phospho-D-glyceroyl phosphate <=> 3-Phospho-D-glycerate. ATP + 3-Phospho-D-glycerate <=> ADP + 3-Phospho-D-glyceroyl phosphate (R01512, EC 2.7.2.3). Catalysed by phosphoglycerate kinase: pgk (Mbov_0669).
4) 3-Phospho-D-glycerate <=> 2-Phospho-D-glycerate. 2-Phospho-D-glycerate <=> 3-Phospho-D-glycerate (R01518, EC 5.4.2.12). Catalysed by 2,3-bisphosphoglycerate-independent phosphoglycerate mutase: pgam (Mbov_0776).
5) 2-Phospho-D-glycerate <=> Phosphoenolpyruvate. 2-Phospho-D-glycerate <=> Phosphoenolpyruvate + H2O (R00658, EC 4.2.1.11). Catalysed by enolase 1/2/3: Mbov_0482.
6) Phosphoenolpyruvate => Pyruvate. ATP + Pyruvate <=> ADP + Phosphoenolpyruvate (R00200, EC 2.7.1.40). Catalysed by pyruvate kinase: pk (Mbov_0155).

Pyruvate oxidation, pyruvate => acetyl-CoA (module M00307, complete in this genome):
1) Pyruvate + Thiamin diphosphate => 2-(alpha-Hydroxyethyl)thiamine diphosphate. Pyruvate + Thiamin diphosphate <=> 2-(alpha-Hydroxyethyl)thiamine diphosphate + CO2 (R00014, EC 1.2.4.1). Catalysed by pyruvate dehydrogenase E1 component subunit alpha: pdhA (Mbov_0102); pyruvate dehydrogenase E1 component subunit beta: pdhB (Mbov_0103).
2) 2-(alpha-Hydroxyethyl)thiamine diphosphate + Enzyme N6-(lipoyl)lysine <=> [Dihydrolipoyllysine-residue acetyltransferase] S-acetyldihydrolipoyllysine + Thiamin diphosphate (R03270, EC 1.2.4.1). Catalysed by pyruvate dehydrogenase E1 component subunit alpha: pdhA; pyruvate dehydrogenase E1 component subunit beta: pdhB.
3) [Dihydrolipoyllysine-residue acetyltransferase] S-acetyldihydrolipoyllysine <=> Acetyl-CoA + Enzyme N6-(dihydrolipoyl)lysine. Acetyl-CoA + Enzyme N6-(dihydrolipoyl)lysine <=> CoA + [Dihydrolipoyllysine-residue acetyltransferase] S-acetyldihydrolipoyllysine (R02569, EC 2.3.1.12). Catalysed by pyruvate dehydrogenase E2 component (dihydrolipoyllysine-residue acetyltransferase): Mbov_0105.
* Alternative to steps 1-3: Pyruvate => Acetyl-CoA. Pyruvate + CoA + NAD+ <=> Acetyl-CoA + CO2 + NADH + H+ (R00209, EC 1.2.1.104). Catalysed by pyruvate dehydrogenase E1 component subunit alpha: pdhA; pyruvate dehydrogenase E1 component subunit beta: pdhB; dihydrolipoyl dehydrogenase: pdhD (Mbov_0106); pyruvate dehydrogenase E2 component (dihydrolipoyllysine-residue acetyltransferase): Mbov_0105.
4) Enzyme N6-(dihydrolipoyl)lysine <=> Enzyme N6-(lipoyl)lysine. Enzyme N6-(dihydrolipoyl)lysine + NAD+ <=> Enzyme N6-(lipoyl)lysine + NADH + H+ (R07618, EC 1.8.1.4). Catalysed by dihydrolipoyl dehydrogenase: pdhD.

Glycolysis (Embden-Meyerhof pathway), glucose => pyruvate (module M00001, partly present):
1) alpha-D-Glucose => alpha-D-Glucose 6-phosphate. Reaction R01786 or R02189 or R09085. No gene is listed for this step.
2) alpha-D-Glucose 6-phosphate <=> D-Fructose 6-phosphate (R13199, EC 5.3.1.9). Catalysed by glucose-6-phosphate isomerase: pgi (Mbov_0484), pgi (Mbov_0485).
3) D-Fructose 6-phosphate => D-Fructose 1,6-bisphosphate. Reaction R00756 or R05805. No gene is listed for this step.
4) D-Fructose 1,6-bisphosphate <=> Glycerone phosphate + D-Glyceraldehyde 3-phosphate (R01068, EC 4.1.2.13). Catalysed by fructose-bisphosphate aldolase, class II: fbaA (Mbov_0086).
5) Glycerone phosphate <=> D-Glyceraldehyde 3-phosphate. Reaction R01015 (tpiA), as in step 1 of module M00002.
6) D-Glyceraldehyde 3-phosphate <=> 3-Phospho-D-glyceroyl phosphate. Reaction R01061 (gapA), as in step 2 of module M00002.
7) 3-Phospho-D-glyceroyl phosphate <=> 3-Phospho-D-glycerate. Reaction R01512 (pgk), as in step 3 of module M00002.
8) 3-Phospho-D-glycerate <=> 2-Phospho-D-glycerate. Reaction R01518 (pgam), as in step 4 of module M00002.
9) 2-Phospho-D-glycerate <=> Phosphoenolpyruvate. Reaction R00658 (Mbov_0482), as in step 5 of module M00002.
10) Phosphoenolpyruvate => Pyruvate. Reaction R00200 (pk), as in step 6 of module M00002.

Further reactions:
* alpha-D-Glucose 6-phosphate <=> beta-D-Glucose 6-phosphate (R02739, EC 5.3.1.9). Catalysed by glucose-6-phosphate isomerase: pgi.
* alpha-D-Glucose 6-phosphate <=> beta-D-Fructose 6-phosphate (R02740, EC 5.3.1.9). Catalysed by glucose-6-phosphate isomerase: pgi.
* (S)-Lactate <=> Pyruvate. (S)-Lactate + NAD+ <=> Pyruvate + NADH + H+ (R00703, EC 1.1.1.27). Catalysed by L-lactate dehydrogenase: ldh (Mbov_0565).
* Ethanol <=> Acetaldehyde. Ethanol + NAD+ <=> Acetaldehyde + NADH + H+ (R00754, EC 1.1.1.1). Catalysed by alcohol dehydrogenase, propanol-preferring: adh (Mbov_0338), adh (Mbov_0353).
* D-Glucose 1-phosphate <=> alpha-D-Glucose 6-phosphate (R00959, EC 5.4.2.2). Catalysed by phosphoglucomutase: manB (Mbov_0539).

Modules complete in this genome:
* Glycolysis, core module involving three-carbon compounds (M00002)
* Pyruvate oxidation, pyruvate => acetyl-CoA (M00307)
